SRR9274600.asm1 (Gibbons-Lab/2021_microbiome_course_data): Tyrosine, Tryptophan, and Phenylalanine Metabolism
Organism: an organism or community that the file does not name
21 reactions and 28 genes.
The model file names no subsystems; reactions are grouped by the subsystem or pathway that their identifiers have in BiGG, VMH, KEGG or MetaCyc, so a group may be only a fragment of its pathway.

1. 3-deoxy-D-arabino-heptulosonate 7-phosphate synthetase (DDPA), EC 2.5.1.54
   D-Erythrose 4-phosphate + H2O + Phosphoenolpyruvate => 2-Dehydro-3-deoxy-D-arabino-heptonate 7-phosphate + Phosphate  (cytosol)
   Genes: k141_142_29
   Rhea 14717, 14718; KEGG R01826; MetaNetX MNXR97218

2. 3-dehydroquinate synthase (DHQS), EC 4.2.3.4
   2-Dehydro-3-deoxy-D-arabino-heptonate 7-phosphate => 3-Dehydroquinate + Phosphate  (cytosol)
   Genes: k141_109_99 or k141_127_45
   Rhea 21968, 21969; KEGG R03083; MetaNetX MNXR97447

3. 3-dehydroquinate dehydratase, irreversible (DHQTi), EC 4.2.1.10
   3-Dehydroquinate => 3-Dehydroshikimate + H2O  (cytosol)
   Genes: k141_109_99 or k141_116_12 or k141_167_12
   Rhea 21096, 21097; KEGG R03084; MetaNetX MNXR97449

4. Shikimate dehydrogenase (SHK3Dr), EC 1.1.1.25, 1.1.1.282
   3-Dehydroshikimate + H+ + NADPH <=> NADP+ + Shikimate  (cytosol)
   Genes: k141_109_99 or k141_77_7
   Rhea 17737, 17738; KEGG R02413; MetaNetX MNXR104378

5. Shikimate kinase (SHKK), EC 2.7.1.71
   ATP + Shikimate => ADP + H+ + Shikimate 5-phosphate  (cytosol)
   Genes: k141_109_99 or k141_127_45 or k141_21_67
   Rhea 13121, 13122; KEGG R02412; MetaNetX MNXR104379

6. 3-phosphoshikimate 1-carboxyvinyltransferase (PSCVT), EC 2.5.1.19
   Phosphoenolpyruvate + Shikimate 5-phosphate <=> 5-O-(1-Carboxyvinyl)-3-phosphoshikimate + Phosphate  (cytosol)
   Genes: k141_109_99
   Rhea 21256, 21257; KEGG R03460; MetaNetX MNXR103226

7. Chorismate synthase (CHORS), EC 4.2.3.5
   5-O-(1-Carboxyvinyl)-3-phosphoshikimate => Chorismate + Phosphate  (cytosol)
   Genes: k141_106_65
   Rhea 21020, 21021; KEGG R01714; MetaNetX MNXR96709

8. Anthranilate synthase (ANS), EC 4.1.3.27
   Chorismate + L-Glutamine => Anthranilate + L-Glutamate + H+ + Pyruvate  (cytosol)
   Genes: k141_189_37 or k141_189_38 or (k141_189_37 and k141_189_38) or (k141_189_37 and k141_189_39)
   Rhea 21732, 21733; KEGG R00986; MetaNetX MNXR95843

9. Anthranilate phosphoribosyltransferase (ANPRT), EC 2.4.2.18
   Anthranilate + 5-Phospho-alpha-D-ribose 1-diphosphate => Diphosphate + N-(5-Phospho-D-ribosyl)anthranilate  (cytosol)
   Genes: k141_189_37 or k141_189_38 or k141_189_39
   Rhea 11768, 11769; KEGG R01073; MetaNetX MNXR95842

10. Phosphoribosylanthranilate isomerase (irreversible) (PRAIi), EC 5.3.1.24
   N-(5-Phospho-D-ribosyl)anthranilate => 1-(2-Carboxyphenylamino)-1-deoxy-D-ribulose 5-phosphate  (cytosol)
   Genes: k141_189_40 or k141_189_41 or k141_202_18
   Rhea 21540, 21541; KEGG R03509; MetaNetX MNXR103156

11. Indole-3-glycerol-phosphate synthase (IGPS), EC 4.1.1.48
   1-(2-Carboxyphenylamino)-1-deoxy-D-ribulose 5-phosphate + H+ => C'-(3-Indolyl)-glycerol 3-phosphate + CO2 + H2O  (cytosol)
   Genes: k141_189_38 or k141_189_40
   Rhea 23476, 23477; KEGG R03508; MetaNetX MNXR100814

12. Tryptophan synthase (indoleglycerol phosphate) (TRPS1), EC 4.2.1.20
   C'-(3-Indolyl)-glycerol 3-phosphate + L-Serine => Glyceraldehyde 3-phosphate + H2O + L-Tryptophan  (cytosol)
   Genes: k141_189_36 or k141_189_42 or (k141_138_8 and k141_189_42) or (k141_189_36 and k141_189_42) or (k141_138_8 and k141_189_36 and k141_189_42)
   Rhea 10532, 10533; KEGG R02722; MetaNetX MNXR104343

13. Tryptophanase (L-tryptophan) (TRPAS2), EC 4.1.99.1
   H2O + L-Tryptophan <=> Indole + Ammonium + Pyruvate  (cytosol)
   Genes: k141_202_158
   Rhea 19553, 19554; KEGG R00673; MetaNetX MNXR104941

14. Tryptophan synthase (indole) (TRPS2), EC 4.2.1.122, 4.2.1.20
   Indole + L-Serine => H2O + L-Tryptophan  (cytosol)
   Genes: k141_138_8 or k141_189_36 or (k141_189_36 and k141_189_42)
   Rhea 26434, 26435; KEGG R00674; MetaNetX MNXR104946

15. Tryptophan synthase (indoleglycerol phosphate) (TRPS3), EC 4.1.2.8, 4.2.1.20
   C'-(3-Indolyl)-glycerol 3-phosphate => Glyceraldehyde 3-phosphate + Indole  (cytosol)
   Genes: k141_189_36 or k141_189_42 or (k141_189_36 and k141_189_42)
   Rhea 14081, 14082; KEGG R02340; MetaNetX MNXR99889

16. Phenylalanine transaminase (PHETA1), EC 2.6.1.1, 2.6.1.5, 2.6.1.57, 2.6.1.9
   2-Oxoglutarate + L-Phenylalanine <=> L-Glutamate + Phenylpyruvate  (cytosol)
   Genes: k141_109_203 or k141_142_28 or k141_202_138 or k141_21_38 or k141_31_29 or k141_51_15 or k141_62_84 or (k141_189_23 and k141_21_38)
   Rhea 25152, 25153; KEGG R00694; MetaNetX MNXR126234

17. Tyrosine transaminase (TYRTA), EC 2.6.1.1, 2.6.1.5, 2.6.1.57, 2.6.1.9
   2-Oxoglutarate + L-Tyrosine <=> 3-(4-Hydroxyphenyl)pyruvate + L-Glutamate  (cytosol)
   Genes: k141_142_28 or k141_202_138 or k141_21_38 or k141_31_29 or k141_51_15 or k141_62_84 or (k141_189_23 and k141_21_38)
   Rhea 15093, 15094; KEGG R00734; MetaNetX MNXR105000

18. Tyrosine transaminase  irreversible (TYRTAi), EC 2.6.1.1, 2.6.1.5, 2.6.1.57, 2.6.1.9
   3-(4-Hydroxyphenyl)pyruvate + L-Glutamate => 2-Oxoglutarate + L-Tyrosine  (cytosol)
   Genes: k141_109_203 or k141_31_29 or k141_51_15
   Rhea 15093, 15094; KEGG R00734; MetaNetX MNXR105000

19. Chorismate mutase (CHORM), EC 5.4.99.5
   Chorismate => Prephenate  (cytosol)
   Genes: k141_142_27 or k141_142_29 or k141_142_30
   Rhea 13897, 13898; KEGG R01715; MetaNetX MNXR96708

20. Prephenate dehydrogenase (PPND), EC 1.3.1.12
   NAD+ + Prephenate => 3-(4-Hydroxyphenyl)pyruvate + CO2 + NADH  (cytosol)
   Genes: k141_142_30
   Rhea 13869, 13870; KEGG R01728; MetaNetX MNXR103121

21. Prephenate dehydratase (PPNDH), EC 4.2.1.51, 4.2.1.91
   H+ + Prephenate => CO2 + H2O + Phenylpyruvate  (cytosol)
   Genes: k141_142_27
   Rhea 21648, 21649; KEGG R01373; MetaNetX MNXR126086